# De Novo Triacylglycerol Biosynthesis TG(18:1(11Z)/20:3(8Z,11Z,14Z)/22:1(13Z)) (SMP0066287, PW067297)

Organism: Mus musculus
Category: Metabolite Pathway / Metabolic
Propagated by homology from SMP0033102

## Description
A triglyceride (TG, triacylglycerol, TAG, or triacylglyceride) is an ester derived from glycerol and three fatty acids. Triglycerides are the main constituents of body fat in humans and other animals, as well as vegetable fat. They are also present in the blood to enable the bidirectional transference of adipose fat and blood glucose from the liver, and are a major component of human skin oils (Wikipedia). De novo biosynthesis of triglycerides is also known as the phosphatidic acid pathway, and it is mainly associated with the liver and adipose tissue. All membrane-localized enzymes are coloured dark green in the image. First, dihydroxyacetone phosphate (or glycerone phosphate) from glycolysis is used by the cytosolic enzyme glycerol-3-phosphate dehydrogenase [NAD(+)] to synthesize sn-glycerol 3-phosphate. Second, the mitochondrial outer membrane enzyme glycerol-3-phosphate acyltransferase esterifies an acyl-group to the sn-1 position of sn-glycerol 3-phosphate to form 1-acyl-sn-glycerol 3-phosphate (lysophosphatidic acid or LPA). The next three steps are localized to the endoplasmic reticulum membrane. The enzyme 1-acyl-sn-glycerol-3-phosphate acyltransferase converts LPA into phosphatidic acid (1,2-diacyl-sn-glycerol 3-phosphate) by esterifying an acyl-group to the sn-2 position of the glycerol backbone. Next, magnesium-dependent phosphatidate phosphatase catalyzes the conversion of phosphatidic acid into diacylglycerol. Last, the enzyme diacylglycerol O-acyltransferase synthesizes triacylglycerol from diacylglycerol and a fatty acyl-CoA.

## Proteins
Diacylglycerol O-acyltransferase 1 (Dgat1, Q9Z2A7); Glycerol-3-phosphate acyltransferase 1, mitochondrial (Gpam, Q61586); Phosphatidate phosphatase LPIN1 (Lpin1, Q91ZP3); 1-acyl-sn-glycerol-3-phosphate acyltransferase beta (Agpat2, Q8K3K7); Glycerol-3-phosphate dehydrogenase [NAD(+)], cytoplasmic (Gpd1, P13707)

## Metabolites
Coenzyme A; DG(18:1(11Z)/20:3(8Z,11Z,14Z)/0:0); Dihomo-gamma-Linolenoyl-CoA; Dihydroxyacetone phosphate; Erucoyl-CoA; Glycerol 3-phosphate; Hydrogen Ion; LPA(18:1(11Z)/0:0); NAD; NADH; PA(18:1(11Z)/20:3(8Z,11Z,14Z)); Phosphate; TG(18:1(11Z)/20:3(8Z,11Z,14Z)/22:1(13Z)); Water; cis-Vaccenoyl-CoA

## Reactions and transport
1. NADH + Dihydroxyacetone phosphate + Hydrogen Ion => NAD + Glycerol 3-phosphate; catalyst: Glycerol-3-phosphate dehydrogenase [NAD(+)], cytoplasmic (Gpd1)
2. Glycerol 3-phosphate + cis-Vaccenoyl-CoA => Coenzyme A + LPA(18:1(11Z)/0:0); catalyst: Glycerol-3-phosphate acyltransferase 1, mitochondrial (Gpam)
3. Transport: LPA(18:1(11Z)/0:0) [Mitochondrial Outer Membrane] => LPA(18:1(11Z)/0:0) [Endoplasmic Reticulum Membrane]
4. Dihomo-gamma-Linolenoyl-CoA + LPA(18:1(11Z)/0:0) => Coenzyme A + PA(18:1(11Z)/20:3(8Z,11Z,14Z)); catalyst: 1-acyl-sn-glycerol-3-phosphate acyltransferase beta (Agpat2)
5. Water + PA(18:1(11Z)/20:3(8Z,11Z,14Z)) => DG(18:1(11Z)/20:3(8Z,11Z,14Z)/0:0) + Phosphate; catalyst: Phosphatidate phosphatase LPIN1 (Lpin1)
6. DG(18:1(11Z)/20:3(8Z,11Z,14Z)/0:0) + Erucoyl-CoA => Coenzyme A + TG(18:1(11Z)/20:3(8Z,11Z,14Z)/22:1(13Z)); catalyst: Diacylglycerol O-acyltransferase 1 (Dgat1)

## Linked pathways
Glycolysis via Dihydroxyacetone phosphate

## References
PMID 8944226, PMID 3027100, PMID 3755721, PMID 3015943, PMID 11792863, PMID 11138012, PMID 16141072